One subsystem of 2702.481 (emmamglass/bacterialvaginosis_interactions), a genome-scale metabolic model of Gardnerella vaginalis: 15 reactions and 18 genes.
The model file names no subsystems; reactions are grouped by the subsystem or pathway that their identifiers have in BiGG, VMH, KEGG or MetaCyc, so a group may be only a fragment of its pathway.
The model names genes by KEGG entries, such as gva:HMPREF0424_0663. These are probably homologs, not this organism's own genes.

1. 3-Mercaptolactate:NAD+ oxidoreductase, EC 1.1.1.27
   3-Mercaptolactate + NAD ⇌ Mercaptopyruvate + NADH + H+  (cytosol)
   Genes: gva:HMPREF0424_0663 or gvg:HMPREF0421_20527

2. CGT, EC 2.6.1.1, 2.6.1.3
   L-Glutamate + Mercaptopyruvate ⇌ 2-Oxoglutarate + L-Cysteine  (cytosol)
   Genes: gvg:HMPREF0421_20325

3. L-Cysteate:2-oxoglutarate aminotransferase, EC 2.6.1.1
   L-Cysteate + 2-Oxoglutarate ⇌ 3-Sulfopyruvate + L-Glutamate  (cytosol)
   Genes: gvg:HMPREF0421_20325

4. 3-Sulfino-L-Alanine:2-Oxoglutarate Aminotransferase, EC 2.6.1.1
   3-Sulfinoalanine + 2-Oxoglutarate ⇌ 3-Sulfinopyruvate + L-Glutamate  (cytosol)
   Genes: gvg:HMPREF0421_20325

5. Serine Acetyltransferase, EC 2.3.1.30
   L-Serine + Acetyl-CoA ⇌ O-Acetyl-L-serine + CoA  (cytosol)
   Genes: mpl:Mpal_1220 or gvg:HMPREF0421_21032

6. Cysteine Synthase, EC 2.5.1.47, 2.5.1.65
   H2S + O-Acetyl-L-serine → Acetate + L-Cysteine  (cytosol)
   Genes: gvg:HMPREF0421_21031 or pfla:Pflav_073950

7. L-Serine hydro-lyase (deaminating), EC 4.3.1.17
   L-Serine ⇌ Dehydroalanine + H2O  (cytosol)
   Genes: gvg:HMPREF0421_20456

8. 5'-methylthioadenosine nucleosidase, EC 3.2.2.16, 3.2.2.9
   H2O + 5-Methylthioadenosine ⇌ 5-Methylthio-D-ribose + Adenine  (cytosol)
   Genes: gvg:HMPREF0421_20379 or gvh:HMPREF9231_1204

9. S-Adenosyl-L-homocysteine homocysteinylribohydrolase, EC 3.2.2.9
   H2O + S-Adenosyl-homocysteine ⇌ S-Ribosylhomocysteine + Adenine  (cytosol)
   Genes: gvg:HMPREF0421_20379 or gvh:HMPREF9231_1204

10. S-(5-deoxy-D-ribos-5-yl)-L-homocysteine homocysteine-lyase[(4S)-4,5-dihydroxypentan-2,3-dione-forming], EC 4.4.1.21
   S-Ribosylhomocysteine → N-(3-Oxododecanoyl)homoserine lactone + Homocysteine  (cytosol)
   Genes: gvg:HMPREF0421_20913

11. ADENOSYLHOMOCYSTEINASE-RXN, EC 3.3.1.1
   H2O + S-Adenosyl-homocysteine ⇌ Homocysteine + Adenosine  (cytosol)
   Genes: gvh:HMPREF9231_1173

12. 5-Methyltetrahydropteroyltriglutamate---Homocysteine S-Methyltransferase, EC 2.1.1.14
   5-Methyltetrahydropteroyltri-L-glutamate + Homocysteine → L-Methionine + Tetrahydropteroyltri-L-glutamate  (cytosol)
   Genes: gvh:HMPREF9231_0819

13. Methionine Adenosyltransferase, EC 2.5.1.6
   H2O + ATP + L-Methionine → Phosphate + PPi + S-Adenosyl-L-methionine + H+  (cytosol)
   Genes: gvh:HMPREF9231_0802

14. DNA (cytosine-5-)-methyltransferase, EC 2.1.1.37
   S-Adenosyl-L-methionine + DNA cytosine ⇌ DNA 5-methylcytosine + S-Adenosyl-homocysteine + H+  (cytosol)
   Genes: echg:FY206_05140 or blau:DQQ01_14690 or plh:VT85_23895

15. 5-Methyltetrahydrofolate:L-homocysteine S-methyltransferase, EC 2.1.1.13
   Homocysteine + 5-Methyltetrahydrofolate ⇌ L-Methionine + Tetrahydrofolate  (cytosol)
   Genes: daa:AKL17_2636

Subsystem: Cysteine and methionine metabolism